# Nucleotide metabolism - Microbacterium oxydans
KEGG pathway moy01232
Organism: Microbacterium oxydans (Prokaryotes > Bacteria > Actinomycetota > Microbacterium)
Genes are placed on KEGG's reference pathway by orthology. The organism may not use every step.
Class: Pathway map

Deoxyribonucleotide biosynthesis, ADP/GDP/CDP/UDP => dATP/dGTP/dCTP/dUTP (module M00053, complete in this genome)
(1) ADP => dADP. dADP + Thioredoxin disulfide + H2O <=> Thioredoxin + ADP (R02017, EC 1.17.4.1). Catalysed by ribonucleoside-diphosphate reductase alpha chain: nrdE1 (CVS54_02715); ribonucleoside-diphosphate reductase beta chain: nrdF2 (CVS54_02714).
(2) dADP <=> dATP. ATP + dADP <=> ADP + dATP (R01137, EC 2.7.4.6). Catalysed by nucleoside-diphosphate kinase: ndkA (CVS54_01586).
(3) New starting compound: GDP => dGDP. dGDP + Thioredoxin disulfide + H2O <=> GDP + Thioredoxin (R02019, EC 1.17.4.1). Catalysed by ribonucleoside-diphosphate reductase alpha chain: nrdE1; ribonucleoside-diphosphate reductase beta chain: nrdF2.
(4) dGDP <=> dGTP. ATP + dGDP <=> ADP + dGTP (R01857, EC 2.7.4.6). Catalysed by nucleoside-diphosphate kinase: ndkA.
(5) New starting compound: CDP => dCDP. dCDP + Thioredoxin disulfide + H2O <=> Thioredoxin + CDP (R02024, EC 1.17.4.1). Catalysed by ribonucleoside-diphosphate reductase alpha chain: nrdE1; ribonucleoside-diphosphate reductase beta chain: nrdF2.
(6) dCDP <=> dCTP. ATP + dCDP <=> ADP + dCTP (R02326, EC 2.7.4.6). Catalysed by nucleoside-diphosphate kinase: ndkA.
(7) New starting compound: UDP <=> dUDP. dUDP + Thioredoxin disulfide + H2O <=> Thioredoxin + UDP (R02018, EC 1.17.4.1). Catalysed by ribonucleoside-diphosphate reductase alpha chain: nrdE1; ribonucleoside-diphosphate reductase beta chain: nrdF2.
(8) dUDP <=> dUTP. ATP + dUDP <=> ADP + dUTP (R02331, EC 2.7.4.6). Catalysed by nucleoside-diphosphate kinase: ndkA.

Pyrimidine deoxyribonucleotide biosynthesis, UDP => dTTP (module M00938, complete in this genome)
(1) UDP <=> dUDP. Reaction R02018 (nrdE1, nrdF2), as in step 7 of module M00053.
(2) dUDP <=> dUTP. Reaction R02331 (ndkA), as in step 8 of module M00053.
(3) dUTP => dUMP. dUTP + H2O <=> dUMP + Diphosphate (R02100, EC 3.6.1.23). Catalysed by dUTP diphosphatase: dut (CVS54_01780).
(4) dUMP => dTMP. dUMP + 5,10-Methylenetetrahydrofolate <=> Dihydrofolate + dTMP (R02101, EC 2.1.1.45). Catalysed by thymidylate synthase: thyA (CVS54_02140).
(5) dTMP => dTDP. ATP + dTMP <=> ADP + dTDP (R02094, EC 2.7.4.9). Catalysed by dTMP kinase: tmk (CVS54_02840).
(6) dTDP <=> dTTP. ATP + dTDP <=> ADP + dTTP (R02093, EC 2.7.4.6). Catalysed by nucleoside-diphosphate kinase: ndkA.

Guanine ribonucleotide biosynthesis, IMP => GDP,GTP (module M00050, complete in this genome)
(1) IMP => Xanthosine 5'-phosphate. IMP + NAD+ + H2O <=> Xanthosine 5'-phosphate + NADH + H+ (R01130, EC 1.1.1.205). Catalysed by IMP dehydrogenase: guaB (CVS54_01025), CVS54_01040.
(2) Xanthosine 5'-phosphate => GMP. ATP + Xanthosine 5'-phosphate + Ammonia <=> AMP + Diphosphate + GMP (R01230, EC 6.3.5.2). Catalysed by GMP synthase (glutamine-hydrolysing): guaA_1 (CVS54_01045), ipuF (CVS54_03107), guaA_2 (CVS54_03160). Alternatively: ATP + Xanthosine 5'-phosphate + L-Glutamine + H2O <=> AMP + Diphosphate + GMP + L-Glutamate (R01231, EC 6.3.5.2). Catalysed by GMP synthase (glutamine-hydrolysing): guaA_1, ipuF, guaA_2.
(3) GMP <=> GDP. ATP + GMP <=> ADP + GDP (R00332, EC 2.7.4.8). Catalysed by guanylate kinase: gmk (CVS54_01866).
(4) GDP <=> GTP. ATP + GDP <=> ADP + GTP (R00330, EC 2.7.4.6). Catalysed by nucleoside-diphosphate kinase: ndkA.

Pyrimidine ribonucleotide biosynthesis, UMP => UDP/UTP,CDP/CTP (module M00052, complete in this genome)
(1) UMP <=> UDP. ATP + UMP <=> ADP + UDP (R00158, EC 2.7.4.22). Catalysed by uridylate kinase: pyrH (CVS54_01999).
(2) UDP <=> UTP. ATP + UDP <=> ADP + UTP (R00156, EC 2.7.4.6). Catalysed by nucleoside-diphosphate kinase: ndkA.
(3) UTP => CTP. ATP + UTP + Ammonia <=> ADP + Orthophosphate + CTP (R00571, EC 6.3.4.2). Catalysed by CTP synthase: pyrG (CVS54_01386). Alternatively: ATP + UTP + L-Glutamine + H2O <=> ADP + Orthophosphate + CTP + L-Glutamate (R00573, EC 6.3.4.2). Catalysed by CTP synthase: pyrG.
(4) CTP <=> CDP. ATP + CDP <=> ADP + CTP (R00570, EC 2.7.4.6). Catalysed by nucleoside-diphosphate kinase: ndkA.

Adenine ribonucleotide biosynthesis, IMP => ADP,ATP (module M00049, complete in this genome)
(1) IMP => N6-(1,2-Dicarboxyethyl)-AMP. GTP + IMP + L-Aspartate <=> GDP + Orthophosphate + N6-(1,2-Dicarboxyethyl)-AMP (R01135, EC 6.3.4.4). Catalysed by adenylosuccinate synthase: purA (CVS54_00113).
(2) N6-(1,2-Dicarboxyethyl)-AMP => AMP. N6-(1,2-Dicarboxyethyl)-AMP <=> Fumarate + AMP (R01083, EC 4.3.2.2). Catalysed by adenylosuccinate lyase: purB (CVS54_03600).
(3) AMP <=> ADP. ATP + AMP <=> 2 ADP (R00127, EC 2.7.4.3). Catalysed by adenylate kinase: adk (CVS54_02991).
(4) ADP <=> ATP. ATP + NDP <=> ADP + Nucleoside triphosphate (R00331, EC 2.7.4.6). Catalysed by nucleoside-diphosphate kinase: ndkA.

Adenine ribonucleotide degradation, AMP => Urate (module M00958, partly present)
(1) AMP => IMP. Reaction R00181. No gene is listed for this step.
(2) IMP => Inosine. IMP + H2O <=> Inosine + Orthophosphate (R01126, EC 3.1.3.5). Catalysed by 5'-nucleotidase: yhcR (CVS54_01042); 5'-nucleotidase: nagD (CVS54_03416).
(3) From the substrate of step 1: AMP => Adenosine. AMP + H2O <=> Adenosine + Orthophosphate (R00183, EC 3.1.3.5). Catalysed by 5'-nucleotidase: yhcR; 5'-nucleotidase: nagD.
(4) Adenosine => Inosine. Adenosine + H2O <=> Inosine + Ammonia (R01560, EC 3.5.4.4). Catalysed by adenosine deaminase: add (CVS54_01238).
(5) Inosine <=> Hypoxanthine. Inosine + Orthophosphate <=> Hypoxanthine + alpha-D-Ribose 1-phosphate (R01863, EC 2.4.2.1). Catalysed by purine-nucleoside phosphorylase: punA (CVS54_01252); purine-nucleoside phosphorylase: deoD (CVS54_00425).
(6) Hypoxanthine => Xanthine. Reaction R01768 or R01769. No gene is listed for this step.
(7) Xanthine => Urate. Reaction R02103 or R02107. No gene is listed for this step.

Guanine ribonucleotide degradation, GMP => Urate (module M00959, partly present)
(1) GMP => Guanosine. GMP + H2O <=> Guanosine + Orthophosphate (R01227, EC 3.1.3.5). Catalysed by 5'-nucleotidase: yhcR; 5'-nucleotidase: nagD.
(2) Guanosine <=> Guanine. Guanosine + Orthophosphate <=> Guanine + alpha-D-Ribose 1-phosphate (R02147, EC 2.4.2.1). Catalysed by purine-nucleoside phosphorylase: punA; purine-nucleoside phosphorylase: deoD.
(3) Guanine => Xanthine. Reaction R01676. No gene is listed for this step.
(4) Xanthine => Urate. Reaction R02103 or R02107. No gene is listed for this step.

Further reactions
  Adenine <=> AMP. AMP + Diphosphate <=> Adenine + 5-Phospho-alpha-D-ribose 1-diphosphate (R00190, EC 2.4.2.7). Catalysed by adenine phosphoribosyltransferase: apt (CVS54_00498).
  Hypoxanthine => IMP. IMP + Diphosphate <=> Hypoxanthine + 5-Phospho-alpha-D-ribose 1-diphosphate (R01132, EC 2.4.2.8). Catalysed by hypoxanthine phosphoribosyltransferase: hpt (CVS54_00695).
  GMP => IMP. IMP + Ammonia + NADP+ <=> GMP + NADPH + H+ (R01134, EC 1.7.1.7). Catalysed by GMP reductase: guaB1 (CVS54_02309).
  dGTP => Deoxyguanosine. dGTP + H2O <=> Deoxyguanosine + Triphosphate (R01856, EC 3.1.5.1). Catalysed by dGTPase: dgt (CVS54_01669).
  dGMP => Deoxyguanosine. dGMP + H2O <=> Deoxyguanosine + Orthophosphate (R01968, EC 3.1.3.5). Catalysed by 5'-nucleotidase: yhcR; 5'-nucleotidase: nagD.
  Deoxyguanosine <=> Guanine. Deoxyguanosine + Orthophosphate <=> Guanine + 2-Deoxy-D-ribose 1-phosphate (R01969, EC 2.4.2.1). Catalysed by purine-nucleoside phosphorylase: punA; purine-nucleoside phosphorylase: deoD.
  Guanine => GMP. GMP + Diphosphate <=> Guanine + 5-Phospho-alpha-D-ribose 1-diphosphate (R01229, EC 2.4.2.8). Catalysed by hypoxanthine phosphoribosyltransferase: hpt.
  dGMP <=> dGDP. ATP + dGMP <=> ADP + dGDP (R02090, EC 2.7.4.8). Catalysed by guanylate kinase: gmk.
  Uracil => UMP. UMP + Diphosphate <=> Uracil + 5-Phospho-alpha-D-ribose 1-diphosphate (R00966, EC 2.4.2.9). Catalysed by uracil phosphoribosyltransferase: upp (CVS54_00862); pyrimidine operon attenuation protein / uracil phosphoribosyltransferase: pyrR (CVS54_01859).
  UMP => Uridine. UMP + H2O <=> Uridine + Orthophosphate (R00963, EC 3.1.3.5). Catalysed by 5'-nucleotidase: yhcR; 5'-nucleotidase: nagD.
  Uridine => Uracil. Uridine + H2O <=> Uracil + D-Ribose (R01080, EC 3.2.2.3). Catalysed by inosine/uridine nucleosidase: rihA (CVS54_00038).
  CMP => Cytidine. CMP + H2O <=> Cytidine + Orthophosphate (R00511, EC 3.1.3.5). Catalysed by 5'-nucleotidase: yhcR; 5'-nucleotidase: nagD.
  CMP <=> CDP. ATP + CMP <=> ADP + CDP (R00512, EC 2.7.4.25). Catalysed by CMP/dCMP kinase: cmk (CVS54_01394).
  Cytidine => Uridine. Cytidine + H2O <=> Uridine + Ammonia (R01878, EC 3.5.4.5). Catalysed by cytidine deaminase: cdd (CVS54_01236).
  dUMP => dUDP. ATP + dUMP <=> ADP + dUDP (R02098, EC 2.7.4.9). Catalysed by dTMP kinase: tmk.
  dUMP => Deoxyuridine. dUMP + H2O <=> Deoxyuridine + Orthophosphate (R02102, EC 3.1.3.5). Catalysed by 5'-nucleotidase: yhcR; 5'-nucleotidase: nagD.
  Deoxyuridine => dUMP. ATP + Deoxyuridine <=> ADP + dUMP (R02099, EC 2.7.1.21). Catalysed by thymidine kinase: tdk (CVS54_02875).
  dCMP => Deoxycytidine. dCMP + H2O <=> Deoxycytidine + Orthophosphate (R01664, EC 3.1.3.5). Catalysed by 5'-nucleotidase: yhcR; 5'-nucleotidase: nagD.
  dCMP <=> dCDP. ATP + dCMP <=> ADP + dCDP (R01665, EC 2.7.4.25). Catalysed by CMP/dCMP kinase: cmk.
  Deoxycytidine => Deoxyuridine. Deoxycytidine + H2O <=> Deoxyuridine + Ammonia (R02485, EC 3.5.4.5). Catalysed by cytidine deaminase: cdd.
  dCTP => dUTP. dCTP + H2O <=> dUTP + Ammonia (R02325, EC 3.5.4.13). Catalysed by dCTP deaminase: dcd (CVS54_03521).
  dTMP => Thymidine. dTMP + H2O <=> Thymidine + Orthophosphate (R01569, EC 3.1.3.5). Catalysed by 5'-nucleotidase: yhcR; 5'-nucleotidase: nagD.
  Thymidine => dTMP. ATP + Thymidine <=> ADP + dTMP (R01567, EC 2.7.1.21). Catalysed by thymidine kinase: tdk.
  Thymidine <=> Thymine. Thymidine + Orthophosphate <=> Thymine + 2-Deoxy-D-ribose 1-phosphate (R01570, EC 2.4.2.4). Catalysed by thymidine phosphorylase: deoA (CVS54_01237).
  dTTP => dTMP. dTTP + H2O <=> dTMP + Diphosphate (R11323, EC 3.6.1.-). Catalysed by nucleoside triphosphate pyrophosphatase: CVS54_01255.
  Inosine => Hypoxanthine. Inosine + H2O <=> Hypoxanthine + D-Ribose (R01770, EC 3.2.2.2). Catalysed by inosine/uridine nucleosidase: rihA.
  Adenosine <=> Adenine. Adenosine + Orthophosphate <=> Adenine + alpha-D-Ribose 1-phosphate (R01561, EC 2.4.2.1). Catalysed by purine-nucleoside phosphorylase: punA; purine-nucleoside phosphorylase: deoD.
  Xanthine => Xanthosine 5'-phosphate. Xanthosine 5'-phosphate + Diphosphate <=> Xanthine + 5-Phospho-alpha-D-ribose 1-diphosphate (R02142, EC 2.4.2.8). Catalysed by hypoxanthine phosphoribosyltransferase: hpt.
  Xanthosine 5'-phosphate => Xanthosine. Xanthosine 5'-phosphate + H2O <=> Xanthosine + Orthophosphate (R02719, EC 3.1.3.5). Catalysed by 5'-nucleotidase: yhcR; 5'-nucleotidase: nagD.
  Xanthosine <=> Xanthine. Xanthosine + Orthophosphate <=> Xanthine + alpha-D-Ribose 1-phosphate (R02297, EC 2.4.2.1). Catalysed by purine-nucleoside phosphorylase: punA; purine-nucleoside phosphorylase: deoD.
  UTP => UMP. UTP + H2O <=> UMP + Diphosphate (R00662, EC 3.6.1.-). Catalysed by nucleoside triphosphate pyrophosphatase: CVS54_01255.
  CTP => CMP. CTP + H2O <=> CMP + Diphosphate (R00515, EC 3.6.1.-). Catalysed by nucleoside triphosphate pyrophosphatase: CVS54_01255.
  XTP => Xanthosine 5'-phosphate. XTP + H2O <=> Xanthosine 5'-phosphate + Diphosphate (R02720, EC 3.6.1.66). Catalysed by XTP/dITP diphosphohydrolase: CVS54_01271.
  dIDP <=> dITP. ATP + dIDP <=> ADP + dITP (R03530, EC 2.7.4.6). Catalysed by nucleoside-diphosphate kinase: ndkA.
  dITP => 2'-Deoxyinosine 5'-phosphate. dITP + H2O <=> 2'-Deoxyinosine 5'-phosphate + Diphosphate (R03531, EC 3.6.1.66). Catalysed by XTP/dITP diphosphohydrolase: CVS54_01271.
  2'-Deoxyinosine 5'-phosphate => Deoxyinosine. 2'-Deoxyinosine 5'-phosphate + H2O <=> Deoxyinosine + Orthophosphate (R12958, EC 3.1.3.5). Catalysed by 5'-nucleotidase: yhcR; 5'-nucleotidase: nagD.
  Deoxyinosine <=> Hypoxanthine. Deoxyinosine + Orthophosphate <=> Hypoxanthine + 2-Deoxy-D-ribose 1-phosphate (R02748, EC 2.4.2.1). Catalysed by purine-nucleoside phosphorylase: punA; purine-nucleoside phosphorylase: deoD.
  IDP <=> ITP. ATP + IDP <=> ADP + ITP (R00722, EC 2.7.4.6). Catalysed by nucleoside-diphosphate kinase: ndkA.
  dAMP <=> dADP. ATP + dAMP <=> ADP + dADP (R01547, EC 2.7.4.3). Catalysed by adenylate kinase: adk.
  dAMP => Deoxyadenosine. dAMP + H2O <=> Deoxyadenosine + Orthophosphate (R02088, EC 3.1.3.5). Catalysed by 5'-nucleotidase: yhcR; 5'-nucleotidase: nagD.
  Deoxyadenosine => Deoxyinosine. Deoxyadenosine + H2O <=> Deoxyinosine + Ammonia (R02556, EC 3.5.4.4). Catalysed by adenosine deaminase: add.
  Deoxyadenosine <=> Adenine. Deoxyadenosine + Orthophosphate <=> Adenine + 2-Deoxy-D-ribose 1-phosphate (R02557, EC 2.4.2.1). Catalysed by purine-nucleoside phosphorylase: punA; purine-nucleoside phosphorylase: deoD.

Modules complete in this genome
  Adenine ribonucleotide biosynthesis, IMP => ADP,ATP (M00049)
  Guanine ribonucleotide biosynthesis, IMP => GDP,GTP (M00050)
  Pyrimidine ribonucleotide biosynthesis, UMP => UDP/UTP,CDP/CTP (M00052)
  Deoxyribonucleotide biosynthesis, ADP/GDP/CDP/UDP => dATP/dGTP/dCTP/dUTP (M00053)
  Pyrimidine deoxyribonucleotide biosynthesis, UDP => dTTP (M00938)
